# De Novo Triacylglycerol Biosynthesis TG(18:2(9Z,12Z)/20:3(5Z,8Z,11Z)/22:6(4Z,7Z,10Z,13Z,16Z,19Z)) (SMP0090788, PW091808)

Organism: Rattus norvegicus
Category: Metabolic

## Summary
A triglyceride (TG, triacylglycerol, TAG, or triacylglyceride) is an ester derived from glycerol and three fatty acids. Triglycerides are the main constituents of body fat in humans and other animals, as well as vegetable fat. They are also present in the blood to enable the bidirectional transference of adipose fat and blood glucose from the liver, and are a major component of human skin oils (Wikipedia). De novo biosynthesis of triglycerides is also known as the phosphatidic acid pathway, and it is mainly associated with the liver and adipose tissue. All membrane-localized enzymes are coloured dark green in the image. First, dihydroxyacetone phosphate (or glycerone phosphate) from glycolysis is used by the cytosolic enzyme glycerol-3-phosphate dehydrogenase [NAD(+)] to synthesize sn-glycerol 3-phosphate. Second, the mitochondrial outer membrane enzyme glycerol-3-phosphate acyltransferase esterifies an acyl-group to the sn-1 position of sn-glycerol 3-phosphate to form 1-acyl-sn-glycerol 3-phosphate (lysophosphatidic acid or LPA). The next three steps are localized to the endoplasmic reticulum membrane. The enzyme 1-acyl-sn-glycerol-3-phosphate acyltransferase converts LPA into phosphatidic acid (1,2-diacyl-sn-glycerol 3-phosphate) by esterifying an acyl-group to the sn-2 position of the glycerol backbone. Next, magnesium-dependent phosphatidate phosphatase catalyzes the conversion of phosphatidic acid into diacylglycerol. Last, the enzyme diacylglycerol O-acyltransferase synthesizes triacylglycerol from diacylglycerol and a fatty acyl-CoA.

## Steps
1. NADH + Dihydroxyacetone phosphate + Hydrogen Ion => NAD + Glycerol 3-phosphate; enzyme: Glycerol-3-phosphate dehydrogenase [NAD(+)], cytoplasmic (Gpd1l)
2. Linoleoyl-CoA + Glycerol 3-phosphate => Coenzyme A + LPA(18:2(9Z,12Z)/0:0); enzyme: Glycerol-3-phosphate acyltransferase 2, mitochondrial (Gpat2)
3. Transport: LPA(18:2(9Z,12Z)/0:0) [Mitochondrial Outer Membrane] => LPA(18:2(9Z,12Z)/0:0) [Endoplasmic Reticulum Membrane]
4. LPA(18:2(9Z,12Z)/0:0) + Meadoyl-CoA => Coenzyme A + PA(18:2(9Z,12Z)/20:3(5Z,8Z,11Z)); enzyme: 1-acylglycerol-3-phosphate O-acyltransferase 1
5. Water + PA(18:2(9Z,12Z)/20:3(5Z,8Z,11Z)) => Phosphate + DG(18:2(9Z,12Z)/20:3(5Z,8Z,11Z)/0:0); enzyme: Lipin 2
6. Docosahexaenoyl-CoA + DG(18:2(9Z,12Z)/20:3(5Z,8Z,11Z)/0:0) => Coenzyme A + TG(18:2(9Z,12Z)/20:3(5Z,8Z,11Z)/22:6(4Z,7Z,10Z,13Z,16Z,19Z)); enzyme: Diacylglycerol O-acyltransferase (Dgat1)

## Linked pathways
Glycolysis via Dihydroxyacetone phosphate

## Proteins
Glycerol-3-phosphate dehydrogenase [NAD(+)] (Gpd1l, D3ZAP9); Glycerol-3-phosphate acyltransferase 2, mitochondrial (Gpat2, D3ZI76); 1-acylglycerol-3-phosphate O-acyltransferase 1; Lipin 2; Diacylglycerol O-acyltransferase 1 (Dgat1, Q9ERM3)

## Metabolites
Coenzyme A; DG(18:2(9Z,12Z)/20:3(5Z,8Z,11Z)/0:0); Dihydroxyacetone phosphate; Docosahexaenoyl-CoA; Glycerol 3-phosphate; Hydrogen Ion; LPA(18:2(9Z,12Z)/0:0); Linoleoyl-CoA; Meadoyl-CoA; NAD; NADH; PA(18:2(9Z,12Z)/20:3(5Z,8Z,11Z)); Phosphate; TG(18:2(9Z,12Z)/20:3(5Z,8Z,11Z)/22:6(4Z,7Z,10Z,13Z,16Z,19Z)); Water